Phosphonate and phosphinate metabolism in Cellvibrio japonicus (strain Ueda107)
Subsystem of Path2Models BMID000000140293, a genome-scale metabolic model of Cellvibrio japonicus (strain Ueda107). It holds 1 reaction and 1 gene.
The model assigns no subsystems; reactions are grouped by the KEGG pathway of their KEGG reaction, so a group may be only a fragment of its pathway. Arrows are two-way because the pipeline did not curate directions.

reaction | equation | compartment | EC | gene rule | PMID
MNXR6705_i: Phosphonoacetate phosphonohydrolase | H2O + hydrogen phosphonatoacetate(2-) ⇌ H(+) + acetate + phosphate | intracellular | 3.11.1.2 | CJA_3171 | -